ecModel_batch (SysBioChalmers/EnzymeConstrained_humanModels): Fatty acid activation (endoplasmic reticular) (part 3 of 4)
Organism: Homo sapiens
656 reactions and 6 genes.

- ATP + cis-erucic acid + CoA → pmet_HMR_2974_REV in the endoplasmic reticulum. (reversible) (arm), encoded by ACSL4 or ACSL3 or SLC27A2 or ACSL1 or ACSL5.
- 0.0095785 prot_O60488 [extracellular] + pmet_HMR_2974_REV [endoplasmic reticulum] → (13Z)-docosenoyl-CoA [endoplasmic reticulum] + AMP [endoplasmic reticulum] + PPi [endoplasmic reticulum]. (reversible) (No1), encoded by ACSL4.
- 0.0095785 prot_O95573 [extracellular] + pmet_HMR_2974_REV [endoplasmic reticulum] → (13Z)-docosenoyl-CoA [endoplasmic reticulum] + AMP [endoplasmic reticulum] + PPi [endoplasmic reticulum]. (reversible) (No2), encoded by ACSL3.
- 0.0095785 prot_O14975 [extracellular] + pmet_HMR_2974_REV [endoplasmic reticulum] → (13Z)-docosenoyl-CoA [endoplasmic reticulum] + AMP [endoplasmic reticulum] + PPi [endoplasmic reticulum]. (reversible) (No3), encoded by SLC27A2.
- 0.0095785 prot_P33121 [extracellular] + pmet_HMR_2974_REV [endoplasmic reticulum] → (13Z)-docosenoyl-CoA [endoplasmic reticulum] + AMP [endoplasmic reticulum] + PPi [endoplasmic reticulum]. (reversible) (No4), encoded by ACSL1.
- 0.0095785 prot_Q9ULC5 [extracellular] + pmet_HMR_2974_REV [endoplasmic reticulum] → (13Z)-docosenoyl-CoA [endoplasmic reticulum] + AMP [endoplasmic reticulum] + PPi [endoplasmic reticulum]. (reversible) (No5), encoded by ACSL5.
- 0.00023148 prot_O95573 [extracellular] + pmet_HMR_2974 [endoplasmic reticulum] → ATP [endoplasmic reticulum] + cis-erucic acid [endoplasmic reticulum] + CoA [endoplasmic reticulum]. (No2), encoded by ACSL3.
- 0.00023148 prot_O14975 [extracellular] + pmet_HMR_2974 [endoplasmic reticulum] → ATP [endoplasmic reticulum] + cis-erucic acid [endoplasmic reticulum] + CoA [endoplasmic reticulum]. (No3), encoded by SLC27A2.
- 0.00023148 prot_P33121 [extracellular] + pmet_HMR_2974 [endoplasmic reticulum] → ATP [endoplasmic reticulum] + cis-erucic acid [endoplasmic reticulum] + CoA [endoplasmic reticulum]. (No4), encoded by ACSL1.
- 0.00023148 prot_Q9ULC5 [extracellular] + pmet_HMR_2974 [endoplasmic reticulum] → ATP [endoplasmic reticulum] + cis-erucic acid [endoplasmic reticulum] + CoA [endoplasmic reticulum]. (No5), encoded by ACSL5.
- (11Z)-docosenoyl-CoA + AMP + PPi → pmet_HMR_2975 in the endoplasmic reticulum. (arm), encoded by ACSL4 or ACSL3 or SLC27A2 or ACSL1 or ACSL5.
- 0.00023148 prot_O60488 [extracellular] + pmet_HMR_2975 [endoplasmic reticulum] → ATP [endoplasmic reticulum] + cis-cetoleic acid [endoplasmic reticulum] + CoA [endoplasmic reticulum]. (No1), encoded by ACSL4.
- ATP + cis-cetoleic acid + CoA → pmet_HMR_2975_REV in the endoplasmic reticulum. (reversible) (arm), encoded by ACSL4 or ACSL3 or SLC27A2 or ACSL1 or ACSL5.
- 0.0095785 prot_O60488 [extracellular] + pmet_HMR_2975_REV [endoplasmic reticulum] → (11Z)-docosenoyl-CoA [endoplasmic reticulum] + AMP [endoplasmic reticulum] + PPi [endoplasmic reticulum]. (reversible) (No1), encoded by ACSL4.
- 0.0095785 prot_O95573 [extracellular] + pmet_HMR_2975_REV [endoplasmic reticulum] → (11Z)-docosenoyl-CoA [endoplasmic reticulum] + AMP [endoplasmic reticulum] + PPi [endoplasmic reticulum]. (reversible) (No2), encoded by ACSL3.
- 0.0095785 prot_O14975 [extracellular] + pmet_HMR_2975_REV [endoplasmic reticulum] → (11Z)-docosenoyl-CoA [endoplasmic reticulum] + AMP [endoplasmic reticulum] + PPi [endoplasmic reticulum]. (reversible) (No3), encoded by SLC27A2.
- 0.0095785 prot_P33121 [extracellular] + pmet_HMR_2975_REV [endoplasmic reticulum] → (11Z)-docosenoyl-CoA [endoplasmic reticulum] + AMP [endoplasmic reticulum] + PPi [endoplasmic reticulum]. (reversible) (No4), encoded by ACSL1.
- 0.0095785 prot_Q9ULC5 [extracellular] + pmet_HMR_2975_REV [endoplasmic reticulum] → (11Z)-docosenoyl-CoA [endoplasmic reticulum] + AMP [endoplasmic reticulum] + PPi [endoplasmic reticulum]. (reversible) (No5), encoded by ACSL5.
- 0.00023148 prot_O95573 [extracellular] + pmet_HMR_2975 [endoplasmic reticulum] → ATP [endoplasmic reticulum] + cis-cetoleic acid [endoplasmic reticulum] + CoA [endoplasmic reticulum]. (No2), encoded by ACSL3.
- 0.00023148 prot_O14975 [extracellular] + pmet_HMR_2975 [endoplasmic reticulum] → ATP [endoplasmic reticulum] + cis-cetoleic acid [endoplasmic reticulum] + CoA [endoplasmic reticulum]. (No3), encoded by SLC27A2.
- 0.00023148 prot_P33121 [extracellular] + pmet_HMR_2975 [endoplasmic reticulum] → ATP [endoplasmic reticulum] + cis-cetoleic acid [endoplasmic reticulum] + CoA [endoplasmic reticulum]. (No4), encoded by ACSL1.
- 0.00023148 prot_Q9ULC5 [extracellular] + pmet_HMR_2975 [endoplasmic reticulum] → ATP [endoplasmic reticulum] + cis-cetoleic acid [endoplasmic reticulum] + CoA [endoplasmic reticulum]. (No5), encoded by ACSL5.
- AMP + PPi + tricosanoyl-CoA → pmet_HMR_2976 in the endoplasmic reticulum. (arm), encoded by ACSL4 or ACSL3 or SLC27A2 or ACSL1 or ACSL5.
- 0.00023148 prot_O60488 [extracellular] + pmet_HMR_2976 [endoplasmic reticulum] → ATP [endoplasmic reticulum] + CoA [endoplasmic reticulum] + tricosanoic acid [endoplasmic reticulum]. (No1), encoded by ACSL4.
- ATP + CoA + tricosanoic acid → pmet_HMR_2976_REV in the endoplasmic reticulum. (reversible) (arm), encoded by ACSL4 or ACSL3 or SLC27A2 or ACSL1 or ACSL5.
- 0.0095785 prot_O60488 [extracellular] + pmet_HMR_2976_REV [endoplasmic reticulum] → AMP [endoplasmic reticulum] + PPi [endoplasmic reticulum] + tricosanoyl-CoA [endoplasmic reticulum]. (reversible) (No1), encoded by ACSL4.
- 0.0095785 prot_O95573 [extracellular] + pmet_HMR_2976_REV [endoplasmic reticulum] → AMP [endoplasmic reticulum] + PPi [endoplasmic reticulum] + tricosanoyl-CoA [endoplasmic reticulum]. (reversible) (No2), encoded by ACSL3.
- 0.0095785 prot_O14975 [extracellular] + pmet_HMR_2976_REV [endoplasmic reticulum] → AMP [endoplasmic reticulum] + PPi [endoplasmic reticulum] + tricosanoyl-CoA [endoplasmic reticulum]. (reversible) (No3), encoded by SLC27A2.
- 0.0095785 prot_P33121 [extracellular] + pmet_HMR_2976_REV [endoplasmic reticulum] → AMP [endoplasmic reticulum] + PPi [endoplasmic reticulum] + tricosanoyl-CoA [endoplasmic reticulum]. (reversible) (No4), encoded by ACSL1.
- 0.0095785 prot_Q9ULC5 [extracellular] + pmet_HMR_2976_REV [endoplasmic reticulum] → AMP [endoplasmic reticulum] + PPi [endoplasmic reticulum] + tricosanoyl-CoA [endoplasmic reticulum]. (reversible) (No5), encoded by ACSL5.
- 0.00023148 prot_O95573 [extracellular] + pmet_HMR_2976 [endoplasmic reticulum] → ATP [endoplasmic reticulum] + CoA [endoplasmic reticulum] + tricosanoic acid [endoplasmic reticulum]. (No2), encoded by ACSL3.
- 0.00023148 prot_O14975 [extracellular] + pmet_HMR_2976 [endoplasmic reticulum] → ATP [endoplasmic reticulum] + CoA [endoplasmic reticulum] + tricosanoic acid [endoplasmic reticulum]. (No3), encoded by SLC27A2.
- 0.00023148 prot_P33121 [extracellular] + pmet_HMR_2976 [endoplasmic reticulum] → ATP [endoplasmic reticulum] + CoA [endoplasmic reticulum] + tricosanoic acid [endoplasmic reticulum]. (No4), encoded by ACSL1.
- 0.00023148 prot_Q9ULC5 [extracellular] + pmet_HMR_2976 [endoplasmic reticulum] → ATP [endoplasmic reticulum] + CoA [endoplasmic reticulum] + tricosanoic acid [endoplasmic reticulum]. (No5), encoded by ACSL5.
- AMP + PPi + tetracosanoyl-CoA → pmet_HMR_2977 in the endoplasmic reticulum. (arm), encoded by ACSL4 or ACSL3 or SLC27A2 or ACSL1 or ACSL5.
- 0.00023148 prot_O60488 [extracellular] + pmet_HMR_2977 [endoplasmic reticulum] → ATP [endoplasmic reticulum] + CoA [endoplasmic reticulum] + lignocerate [endoplasmic reticulum]. (No1), encoded by ACSL4.
- ATP + CoA + lignocerate → pmet_HMR_2977_REV in the endoplasmic reticulum. (reversible) (arm), encoded by ACSL4 or ACSL3 or SLC27A2 or ACSL1 or ACSL5.
- 0.0095785 prot_O60488 [extracellular] + pmet_HMR_2977_REV [endoplasmic reticulum] → AMP [endoplasmic reticulum] + PPi [endoplasmic reticulum] + tetracosanoyl-CoA [endoplasmic reticulum]. (reversible) (No1), encoded by ACSL4.
- 0.0095785 prot_O95573 [extracellular] + pmet_HMR_2977_REV [endoplasmic reticulum] → AMP [endoplasmic reticulum] + PPi [endoplasmic reticulum] + tetracosanoyl-CoA [endoplasmic reticulum]. (reversible) (No2), encoded by ACSL3.
- 0.0095785 prot_O14975 [extracellular] + pmet_HMR_2977_REV [endoplasmic reticulum] → AMP [endoplasmic reticulum] + PPi [endoplasmic reticulum] + tetracosanoyl-CoA [endoplasmic reticulum]. (reversible) (No3), encoded by SLC27A2.
- 0.0095785 prot_P33121 [extracellular] + pmet_HMR_2977_REV [endoplasmic reticulum] → AMP [endoplasmic reticulum] + PPi [endoplasmic reticulum] + tetracosanoyl-CoA [endoplasmic reticulum]. (reversible) (No4), encoded by ACSL1.
- 0.0095785 prot_Q9ULC5 [extracellular] + pmet_HMR_2977_REV [endoplasmic reticulum] → AMP [endoplasmic reticulum] + PPi [endoplasmic reticulum] + tetracosanoyl-CoA [endoplasmic reticulum]. (reversible) (No5), encoded by ACSL5.
- 0.00023148 prot_O95573 [extracellular] + pmet_HMR_2977 [endoplasmic reticulum] → ATP [endoplasmic reticulum] + CoA [endoplasmic reticulum] + lignocerate [endoplasmic reticulum]. (No2), encoded by ACSL3.
- 0.00023148 prot_O14975 [extracellular] + pmet_HMR_2977 [endoplasmic reticulum] → ATP [endoplasmic reticulum] + CoA [endoplasmic reticulum] + lignocerate [endoplasmic reticulum]. (No3), encoded by SLC27A2.
- 0.00023148 prot_P33121 [extracellular] + pmet_HMR_2977 [endoplasmic reticulum] → ATP [endoplasmic reticulum] + CoA [endoplasmic reticulum] + lignocerate [endoplasmic reticulum]. (No4), encoded by ACSL1.
- 0.00023148 prot_Q9ULC5 [extracellular] + pmet_HMR_2977 [endoplasmic reticulum] → ATP [endoplasmic reticulum] + CoA [endoplasmic reticulum] + lignocerate [endoplasmic reticulum]. (No5), encoded by ACSL5.
- (15Z)-tetracosenoyl-CoA + AMP + PPi → pmet_HMR_2978 in the endoplasmic reticulum. (arm), encoded by ACSL4 or ACSL3 or SLC27A2 or ACSL1 or ACSL5.
- 0.00023148 prot_O60488 [extracellular] + pmet_HMR_2978 [endoplasmic reticulum] → ATP [endoplasmic reticulum] + CoA [endoplasmic reticulum] + nervonic acid [endoplasmic reticulum]. (No1), encoded by ACSL4.
- ATP + CoA + nervonic acid → pmet_HMR_2978_REV in the endoplasmic reticulum. (reversible) (arm), encoded by ACSL4 or ACSL3 or SLC27A2 or ACSL1 or ACSL5.
- 0.0095785 prot_O60488 [extracellular] + pmet_HMR_2978_REV [endoplasmic reticulum] → (15Z)-tetracosenoyl-CoA [endoplasmic reticulum] + AMP [endoplasmic reticulum] + PPi [endoplasmic reticulum]. (reversible) (No1), encoded by ACSL4.
- 0.0095785 prot_O95573 [extracellular] + pmet_HMR_2978_REV [endoplasmic reticulum] → (15Z)-tetracosenoyl-CoA [endoplasmic reticulum] + AMP [endoplasmic reticulum] + PPi [endoplasmic reticulum]. (reversible) (No2), encoded by ACSL3.
- 0.0095785 prot_O14975 [extracellular] + pmet_HMR_2978_REV [endoplasmic reticulum] → (15Z)-tetracosenoyl-CoA [endoplasmic reticulum] + AMP [endoplasmic reticulum] + PPi [endoplasmic reticulum]. (reversible) (No3), encoded by SLC27A2.
- 0.0095785 prot_P33121 [extracellular] + pmet_HMR_2978_REV [endoplasmic reticulum] → (15Z)-tetracosenoyl-CoA [endoplasmic reticulum] + AMP [endoplasmic reticulum] + PPi [endoplasmic reticulum]. (reversible) (No4), encoded by ACSL1.
- 0.0095785 prot_Q9ULC5 [extracellular] + pmet_HMR_2978_REV [endoplasmic reticulum] → (15Z)-tetracosenoyl-CoA [endoplasmic reticulum] + AMP [endoplasmic reticulum] + PPi [endoplasmic reticulum]. (reversible) (No5), encoded by ACSL5.
- 0.00023148 prot_O95573 [extracellular] + pmet_HMR_2978 [endoplasmic reticulum] → ATP [endoplasmic reticulum] + CoA [endoplasmic reticulum] + nervonic acid [endoplasmic reticulum]. (No2), encoded by ACSL3.
- 0.00023148 prot_O14975 [extracellular] + pmet_HMR_2978 [endoplasmic reticulum] → ATP [endoplasmic reticulum] + CoA [endoplasmic reticulum] + nervonic acid [endoplasmic reticulum]. (No3), encoded by SLC27A2.
- 0.00023148 prot_P33121 [extracellular] + pmet_HMR_2978 [endoplasmic reticulum] → ATP [endoplasmic reticulum] + CoA [endoplasmic reticulum] + nervonic acid [endoplasmic reticulum]. (No4), encoded by ACSL1.
- 0.00023148 prot_Q9ULC5 [extracellular] + pmet_HMR_2978 [endoplasmic reticulum] → ATP [endoplasmic reticulum] + CoA [endoplasmic reticulum] + nervonic acid [endoplasmic reticulum]. (No5), encoded by ACSL5.
- AMP + hexacosanoyl-CoA + PPi → pmet_HMR_2979 in the endoplasmic reticulum. (arm), encoded by ACSL4 or ACSL3 or SLC27A2 or ACSL1 or ACSL5.
- 0.00023148 prot_O60488 [extracellular] + pmet_HMR_2979 [endoplasmic reticulum] → ATP [endoplasmic reticulum] + cerotic acid [endoplasmic reticulum] + CoA [endoplasmic reticulum]. (No1), encoded by ACSL4.
- ATP + cerotic acid + CoA → pmet_HMR_2979_REV in the endoplasmic reticulum. (reversible) (arm), encoded by ACSL4 or ACSL3 or SLC27A2 or ACSL1 or ACSL5.
- 0.0095785 prot_O60488 [extracellular] + pmet_HMR_2979_REV [endoplasmic reticulum] → AMP [endoplasmic reticulum] + hexacosanoyl-CoA [endoplasmic reticulum] + PPi [endoplasmic reticulum]. (reversible) (No1), encoded by ACSL4.
- 0.0095785 prot_O95573 [extracellular] + pmet_HMR_2979_REV [endoplasmic reticulum] → AMP [endoplasmic reticulum] + hexacosanoyl-CoA [endoplasmic reticulum] + PPi [endoplasmic reticulum]. (reversible) (No2), encoded by ACSL3.
- 0.0095785 prot_O14975 [extracellular] + pmet_HMR_2979_REV [endoplasmic reticulum] → AMP [endoplasmic reticulum] + hexacosanoyl-CoA [endoplasmic reticulum] + PPi [endoplasmic reticulum]. (reversible) (No3), encoded by SLC27A2.
- 0.0095785 prot_P33121 [extracellular] + pmet_HMR_2979_REV [endoplasmic reticulum] → AMP [endoplasmic reticulum] + hexacosanoyl-CoA [endoplasmic reticulum] + PPi [endoplasmic reticulum]. (reversible) (No4), encoded by ACSL1.
- 0.0095785 prot_Q9ULC5 [extracellular] + pmet_HMR_2979_REV [endoplasmic reticulum] → AMP [endoplasmic reticulum] + hexacosanoyl-CoA [endoplasmic reticulum] + PPi [endoplasmic reticulum]. (reversible) (No5), encoded by ACSL5.
- 0.00023148 prot_O95573 [extracellular] + pmet_HMR_2979 [endoplasmic reticulum] → ATP [endoplasmic reticulum] + cerotic acid [endoplasmic reticulum] + CoA [endoplasmic reticulum]. (No2), encoded by ACSL3.
- 0.00023148 prot_O14975 [extracellular] + pmet_HMR_2979 [endoplasmic reticulum] → ATP [endoplasmic reticulum] + cerotic acid [endoplasmic reticulum] + CoA [endoplasmic reticulum]. (No3), encoded by SLC27A2.
- 0.00023148 prot_P33121 [extracellular] + pmet_HMR_2979 [endoplasmic reticulum] → ATP [endoplasmic reticulum] + cerotic acid [endoplasmic reticulum] + CoA [endoplasmic reticulum]. (No4), encoded by ACSL1.
- 0.00023148 prot_Q9ULC5 [extracellular] + pmet_HMR_2979 [endoplasmic reticulum] → ATP [endoplasmic reticulum] + cerotic acid [endoplasmic reticulum] + CoA [endoplasmic reticulum]. (No5), encoded by ACSL5.
- AMP + hexacosenoyl-CoA + PPi → pmet_HMR_2980 in the endoplasmic reticulum. (arm), encoded by ACSL4 or ACSL3 or SLC27A2 or ACSL1 or ACSL5.
- 0.00023148 prot_O60488 [extracellular] + pmet_HMR_2980 [endoplasmic reticulum] → ATP [endoplasmic reticulum] + CoA [endoplasmic reticulum] + ximenic acid [endoplasmic reticulum]. (No1), encoded by ACSL4.
- ATP + CoA + ximenic acid → pmet_HMR_2980_REV in the endoplasmic reticulum. (reversible) (arm), encoded by ACSL4 or ACSL3 or SLC27A2 or ACSL1 or ACSL5.
- 0.0095785 prot_O60488 [extracellular] + pmet_HMR_2980_REV [endoplasmic reticulum] → AMP [endoplasmic reticulum] + hexacosenoyl-CoA [endoplasmic reticulum] + PPi [endoplasmic reticulum]. (reversible) (No1), encoded by ACSL4.
- 0.0095785 prot_O95573 [extracellular] + pmet_HMR_2980_REV [endoplasmic reticulum] → AMP [endoplasmic reticulum] + hexacosenoyl-CoA [endoplasmic reticulum] + PPi [endoplasmic reticulum]. (reversible) (No2), encoded by ACSL3.
- 0.0095785 prot_O14975 [extracellular] + pmet_HMR_2980_REV [endoplasmic reticulum] → AMP [endoplasmic reticulum] + hexacosenoyl-CoA [endoplasmic reticulum] + PPi [endoplasmic reticulum]. (reversible) (No3), encoded by SLC27A2.
- 0.0095785 prot_P33121 [extracellular] + pmet_HMR_2980_REV [endoplasmic reticulum] → AMP [endoplasmic reticulum] + hexacosenoyl-CoA [endoplasmic reticulum] + PPi [endoplasmic reticulum]. (reversible) (No4), encoded by ACSL1.
- 0.0095785 prot_Q9ULC5 [extracellular] + pmet_HMR_2980_REV [endoplasmic reticulum] → AMP [endoplasmic reticulum] + hexacosenoyl-CoA [endoplasmic reticulum] + PPi [endoplasmic reticulum]. (reversible) (No5), encoded by ACSL5.
- 0.00023148 prot_O95573 [extracellular] + pmet_HMR_2980 [endoplasmic reticulum] → ATP [endoplasmic reticulum] + CoA [endoplasmic reticulum] + ximenic acid [endoplasmic reticulum]. (No2), encoded by ACSL3.
- 0.00023148 prot_O14975 [extracellular] + pmet_HMR_2980 [endoplasmic reticulum] → ATP [endoplasmic reticulum] + CoA [endoplasmic reticulum] + ximenic acid [endoplasmic reticulum]. (No3), encoded by SLC27A2.
- 0.00023148 prot_P33121 [extracellular] + pmet_HMR_2980 [endoplasmic reticulum] → ATP [endoplasmic reticulum] + CoA [endoplasmic reticulum] + ximenic acid [endoplasmic reticulum]. (No4), encoded by ACSL1.
- 0.00023148 prot_Q9ULC5 [extracellular] + pmet_HMR_2980 [endoplasmic reticulum] → ATP [endoplasmic reticulum] + CoA [endoplasmic reticulum] + ximenic acid [endoplasmic reticulum]. (No5), encoded by ACSL5.
- AMP + linolenoyl-CoA + PPi → pmet_HMR_2981 in the endoplasmic reticulum. (arm), encoded by ACSL4 or ACSL3 or SLC27A2 or ACSL1 or ACSL5.
- 0.00023148 prot_O60488 [extracellular] + pmet_HMR_2981 [endoplasmic reticulum] → ATP [endoplasmic reticulum] + CoA [endoplasmic reticulum] + linolenate [endoplasmic reticulum]. (No1), encoded by ACSL4.
- ATP + CoA + linolenate → pmet_HMR_2981_REV in the endoplasmic reticulum. (reversible) (arm), encoded by ACSL4 or ACSL3 or SLC27A2 or ACSL1 or ACSL5.
- 0.0095785 prot_O60488 [extracellular] + pmet_HMR_2981_REV [endoplasmic reticulum] → AMP [endoplasmic reticulum] + linolenoyl-CoA [endoplasmic reticulum] + PPi [endoplasmic reticulum]. (reversible) (No1), encoded by ACSL4.
- 0.0095785 prot_O95573 [extracellular] + pmet_HMR_2981_REV [endoplasmic reticulum] → AMP [endoplasmic reticulum] + linolenoyl-CoA [endoplasmic reticulum] + PPi [endoplasmic reticulum]. (reversible) (No2), encoded by ACSL3.
- 0.0095785 prot_O14975 [extracellular] + pmet_HMR_2981_REV [endoplasmic reticulum] → AMP [endoplasmic reticulum] + linolenoyl-CoA [endoplasmic reticulum] + PPi [endoplasmic reticulum]. (reversible) (No3), encoded by SLC27A2.
- 0.0095785 prot_P33121 [extracellular] + pmet_HMR_2981_REV [endoplasmic reticulum] → AMP [endoplasmic reticulum] + linolenoyl-CoA [endoplasmic reticulum] + PPi [endoplasmic reticulum]. (reversible) (No4), encoded by ACSL1.
- 0.0095785 prot_Q9ULC5 [extracellular] + pmet_HMR_2981_REV [endoplasmic reticulum] → AMP [endoplasmic reticulum] + linolenoyl-CoA [endoplasmic reticulum] + PPi [endoplasmic reticulum]. (reversible) (No5), encoded by ACSL5.
- 0.00023148 prot_O95573 [extracellular] + pmet_HMR_2981 [endoplasmic reticulum] → ATP [endoplasmic reticulum] + CoA [endoplasmic reticulum] + linolenate [endoplasmic reticulum]. (No2), encoded by ACSL3.
- 0.00023148 prot_O14975 [extracellular] + pmet_HMR_2981 [endoplasmic reticulum] → ATP [endoplasmic reticulum] + CoA [endoplasmic reticulum] + linolenate [endoplasmic reticulum]. (No3), encoded by SLC27A2.
- 0.00023148 prot_P33121 [extracellular] + pmet_HMR_2981 [endoplasmic reticulum] → ATP [endoplasmic reticulum] + CoA [endoplasmic reticulum] + linolenate [endoplasmic reticulum]. (No4), encoded by ACSL1.
- 0.00023148 prot_Q9ULC5 [extracellular] + pmet_HMR_2981 [endoplasmic reticulum] → ATP [endoplasmic reticulum] + CoA [endoplasmic reticulum] + linolenate [endoplasmic reticulum]. (No5), encoded by ACSL5.
- (6Z,9Z,12Z,15Z)-octadecatetraenoyl-CoA + AMP + PPi → pmet_HMR_2982 in the endoplasmic reticulum. (arm), encoded by ACSL4 or ACSL3 or SLC27A2 or ACSL1 or ACSL5.
- 0.00023148 prot_O60488 [extracellular] + pmet_HMR_2982 [endoplasmic reticulum] → ATP [endoplasmic reticulum] + CoA [endoplasmic reticulum] + stearidonic acid [endoplasmic reticulum]. (No1), encoded by ACSL4.
- ATP + CoA + stearidonic acid → pmet_HMR_2982_REV in the endoplasmic reticulum. (reversible) (arm), encoded by ACSL4 or ACSL3 or SLC27A2 or ACSL1 or ACSL5.
- 0.0095785 prot_O60488 [extracellular] + pmet_HMR_2982_REV [endoplasmic reticulum] → (6Z,9Z,12Z,15Z)-octadecatetraenoyl-CoA [endoplasmic reticulum] + AMP [endoplasmic reticulum] + PPi [endoplasmic reticulum]. (reversible) (No1), encoded by ACSL4.
- 0.0095785 prot_O95573 [extracellular] + pmet_HMR_2982_REV [endoplasmic reticulum] → (6Z,9Z,12Z,15Z)-octadecatetraenoyl-CoA [endoplasmic reticulum] + AMP [endoplasmic reticulum] + PPi [endoplasmic reticulum]. (reversible) (No2), encoded by ACSL3.
- 0.0095785 prot_O14975 [extracellular] + pmet_HMR_2982_REV [endoplasmic reticulum] → (6Z,9Z,12Z,15Z)-octadecatetraenoyl-CoA [endoplasmic reticulum] + AMP [endoplasmic reticulum] + PPi [endoplasmic reticulum]. (reversible) (No3), encoded by SLC27A2.
- 0.0095785 prot_P33121 [extracellular] + pmet_HMR_2982_REV [endoplasmic reticulum] → (6Z,9Z,12Z,15Z)-octadecatetraenoyl-CoA [endoplasmic reticulum] + AMP [endoplasmic reticulum] + PPi [endoplasmic reticulum]. (reversible) (No4), encoded by ACSL1.
- 0.0095785 prot_Q9ULC5 [extracellular] + pmet_HMR_2982_REV [endoplasmic reticulum] → (6Z,9Z,12Z,15Z)-octadecatetraenoyl-CoA [endoplasmic reticulum] + AMP [endoplasmic reticulum] + PPi [endoplasmic reticulum]. (reversible) (No5), encoded by ACSL5.
- 0.00023148 prot_O95573 [extracellular] + pmet_HMR_2982 [endoplasmic reticulum] → ATP [endoplasmic reticulum] + CoA [endoplasmic reticulum] + stearidonic acid [endoplasmic reticulum]. (No2), encoded by ACSL3.
- 0.00023148 prot_O14975 [extracellular] + pmet_HMR_2982 [endoplasmic reticulum] → ATP [endoplasmic reticulum] + CoA [endoplasmic reticulum] + stearidonic acid [endoplasmic reticulum]. (No3), encoded by SLC27A2.
- 0.00023148 prot_P33121 [extracellular] + pmet_HMR_2982 [endoplasmic reticulum] → ATP [endoplasmic reticulum] + CoA [endoplasmic reticulum] + stearidonic acid [endoplasmic reticulum]. (No4), encoded by ACSL1.
- 0.00023148 prot_Q9ULC5 [extracellular] + pmet_HMR_2982 [endoplasmic reticulum] → ATP [endoplasmic reticulum] + CoA [endoplasmic reticulum] + stearidonic acid [endoplasmic reticulum]. (No5), encoded by ACSL5.
- (8Z,11Z,14Z,17Z)-eicosatetraenoyl-CoA + AMP + PPi → pmet_HMR_2983 in the endoplasmic reticulum. (arm), encoded by ACSL4 or ACSL3 or SLC27A2 or ACSL1 or ACSL5.
- 0.00023148 prot_O60488 [extracellular] + pmet_HMR_2983 [endoplasmic reticulum] → ATP [endoplasmic reticulum] + CoA [endoplasmic reticulum] + omega-3-arachidonic acid [endoplasmic reticulum]. (No1), encoded by ACSL4.
- ATP + CoA + omega-3-arachidonic acid → pmet_HMR_2983_REV in the endoplasmic reticulum. (reversible) (arm), encoded by ACSL4 or ACSL3 or SLC27A2 or ACSL1 or ACSL5.
- 0.0095785 prot_O60488 [extracellular] + pmet_HMR_2983_REV [endoplasmic reticulum] → (8Z,11Z,14Z,17Z)-eicosatetraenoyl-CoA [endoplasmic reticulum] + AMP [endoplasmic reticulum] + PPi [endoplasmic reticulum]. (reversible) (No1), encoded by ACSL4.
- 0.0095785 prot_O95573 [extracellular] + pmet_HMR_2983_REV [endoplasmic reticulum] → (8Z,11Z,14Z,17Z)-eicosatetraenoyl-CoA [endoplasmic reticulum] + AMP [endoplasmic reticulum] + PPi [endoplasmic reticulum]. (reversible) (No2), encoded by ACSL3.
- 0.0095785 prot_O14975 [extracellular] + pmet_HMR_2983_REV [endoplasmic reticulum] → (8Z,11Z,14Z,17Z)-eicosatetraenoyl-CoA [endoplasmic reticulum] + AMP [endoplasmic reticulum] + PPi [endoplasmic reticulum]. (reversible) (No3), encoded by SLC27A2.
- 0.0095785 prot_P33121 [extracellular] + pmet_HMR_2983_REV [endoplasmic reticulum] → (8Z,11Z,14Z,17Z)-eicosatetraenoyl-CoA [endoplasmic reticulum] + AMP [endoplasmic reticulum] + PPi [endoplasmic reticulum]. (reversible) (No4), encoded by ACSL1.
- 0.0095785 prot_Q9ULC5 [extracellular] + pmet_HMR_2983_REV [endoplasmic reticulum] → (8Z,11Z,14Z,17Z)-eicosatetraenoyl-CoA [endoplasmic reticulum] + AMP [endoplasmic reticulum] + PPi [endoplasmic reticulum]. (reversible) (No5), encoded by ACSL5.
- 0.00023148 prot_O95573 [extracellular] + pmet_HMR_2983 [endoplasmic reticulum] → ATP [endoplasmic reticulum] + CoA [endoplasmic reticulum] + omega-3-arachidonic acid [endoplasmic reticulum]. (No2), encoded by ACSL3.
- 0.00023148 prot_O14975 [extracellular] + pmet_HMR_2983 [endoplasmic reticulum] → ATP [endoplasmic reticulum] + CoA [endoplasmic reticulum] + omega-3-arachidonic acid [endoplasmic reticulum]. (No3), encoded by SLC27A2.
- 0.00023148 prot_P33121 [extracellular] + pmet_HMR_2983 [endoplasmic reticulum] → ATP [endoplasmic reticulum] + CoA [endoplasmic reticulum] + omega-3-arachidonic acid [endoplasmic reticulum]. (No4), encoded by ACSL1.
- 0.00023148 prot_Q9ULC5 [extracellular] + pmet_HMR_2983 [endoplasmic reticulum] → ATP [endoplasmic reticulum] + CoA [endoplasmic reticulum] + omega-3-arachidonic acid [endoplasmic reticulum]. (No5), encoded by ACSL5.
- (5Z,8Z,11Z,14Z,17Z)-eicosapentaenoyl-CoA + AMP + PPi → pmet_HMR_2984 in the endoplasmic reticulum. (arm), encoded by ACSL4 or ACSL3 or SLC27A2 or ACSL1 or ACSL5.
- 0.00023148 prot_O60488 [extracellular] + pmet_HMR_2984 [endoplasmic reticulum] → ATP [endoplasmic reticulum] + CoA [endoplasmic reticulum] + EPA [endoplasmic reticulum]. (No1), encoded by ACSL4.
- ATP + CoA + EPA → pmet_HMR_2984_REV in the endoplasmic reticulum. (reversible) (arm), encoded by ACSL4 or ACSL3 or SLC27A2 or ACSL1 or ACSL5.
- 0.0095785 prot_O60488 [extracellular] + pmet_HMR_2984_REV [endoplasmic reticulum] → (5Z,8Z,11Z,14Z,17Z)-eicosapentaenoyl-CoA [endoplasmic reticulum] + AMP [endoplasmic reticulum] + PPi [endoplasmic reticulum]. (reversible) (No1), encoded by ACSL4.
- 0.0095785 prot_O95573 [extracellular] + pmet_HMR_2984_REV [endoplasmic reticulum] → (5Z,8Z,11Z,14Z,17Z)-eicosapentaenoyl-CoA [endoplasmic reticulum] + AMP [endoplasmic reticulum] + PPi [endoplasmic reticulum]. (reversible) (No2), encoded by ACSL3.
- 0.0095785 prot_O14975 [extracellular] + pmet_HMR_2984_REV [endoplasmic reticulum] → (5Z,8Z,11Z,14Z,17Z)-eicosapentaenoyl-CoA [endoplasmic reticulum] + AMP [endoplasmic reticulum] + PPi [endoplasmic reticulum]. (reversible) (No3), encoded by SLC27A2.
- 0.0095785 prot_P33121 [extracellular] + pmet_HMR_2984_REV [endoplasmic reticulum] → (5Z,8Z,11Z,14Z,17Z)-eicosapentaenoyl-CoA [endoplasmic reticulum] + AMP [endoplasmic reticulum] + PPi [endoplasmic reticulum]. (reversible) (No4), encoded by ACSL1.
- 0.0095785 prot_Q9ULC5 [extracellular] + pmet_HMR_2984_REV [endoplasmic reticulum] → (5Z,8Z,11Z,14Z,17Z)-eicosapentaenoyl-CoA [endoplasmic reticulum] + AMP [endoplasmic reticulum] + PPi [endoplasmic reticulum]. (reversible) (No5), encoded by ACSL5.
- 0.00023148 prot_O95573 [extracellular] + pmet_HMR_2984 [endoplasmic reticulum] → ATP [endoplasmic reticulum] + CoA [endoplasmic reticulum] + EPA [endoplasmic reticulum]. (No2), encoded by ACSL3.
- 0.00023148 prot_O14975 [extracellular] + pmet_HMR_2984 [endoplasmic reticulum] → ATP [endoplasmic reticulum] + CoA [endoplasmic reticulum] + EPA [endoplasmic reticulum]. (No3), encoded by SLC27A2.
- 0.00023148 prot_P33121 [extracellular] + pmet_HMR_2984 [endoplasmic reticulum] → ATP [endoplasmic reticulum] + CoA [endoplasmic reticulum] + EPA [endoplasmic reticulum]. (No4), encoded by ACSL1.
- 0.00023148 prot_Q9ULC5 [extracellular] + pmet_HMR_2984 [endoplasmic reticulum] → ATP [endoplasmic reticulum] + CoA [endoplasmic reticulum] + EPA [endoplasmic reticulum]. (No5), encoded by ACSL5.
- (7Z,10Z,13Z,16Z,19Z)-docosapentaenoyl-CoA + AMP + PPi → pmet_HMR_2985 in the endoplasmic reticulum. (arm), encoded by ACSL4 or ACSL3 or SLC27A2 or ACSL1 or ACSL5.
- 0.00023148 prot_O60488 [extracellular] + pmet_HMR_2985 [endoplasmic reticulum] → ATP [endoplasmic reticulum] + CoA [endoplasmic reticulum] + DPA [endoplasmic reticulum]. (No1), encoded by ACSL4.
- ATP + CoA + DPA → pmet_HMR_2985_REV in the endoplasmic reticulum. (reversible) (arm), encoded by ACSL4 or ACSL3 or SLC27A2 or ACSL1 or ACSL5.
- 0.0095785 prot_O60488 [extracellular] + pmet_HMR_2985_REV [endoplasmic reticulum] → (7Z,10Z,13Z,16Z,19Z)-docosapentaenoyl-CoA [endoplasmic reticulum] + AMP [endoplasmic reticulum] + PPi [endoplasmic reticulum]. (reversible) (No1), encoded by ACSL4.
- 0.0095785 prot_O95573 [extracellular] + pmet_HMR_2985_REV [endoplasmic reticulum] → (7Z,10Z,13Z,16Z,19Z)-docosapentaenoyl-CoA [endoplasmic reticulum] + AMP [endoplasmic reticulum] + PPi [endoplasmic reticulum]. (reversible) (No2), encoded by ACSL3.
- 0.0095785 prot_O14975 [extracellular] + pmet_HMR_2985_REV [endoplasmic reticulum] → (7Z,10Z,13Z,16Z,19Z)-docosapentaenoyl-CoA [endoplasmic reticulum] + AMP [endoplasmic reticulum] + PPi [endoplasmic reticulum]. (reversible) (No3), encoded by SLC27A2.
- 0.0095785 prot_P33121 [extracellular] + pmet_HMR_2985_REV [endoplasmic reticulum] → (7Z,10Z,13Z,16Z,19Z)-docosapentaenoyl-CoA [endoplasmic reticulum] + AMP [endoplasmic reticulum] + PPi [endoplasmic reticulum]. (reversible) (No4), encoded by ACSL1.
- 0.0095785 prot_Q9ULC5 [extracellular] + pmet_HMR_2985_REV [endoplasmic reticulum] → (7Z,10Z,13Z,16Z,19Z)-docosapentaenoyl-CoA [endoplasmic reticulum] + AMP [endoplasmic reticulum] + PPi [endoplasmic reticulum]. (reversible) (No5), encoded by ACSL5.
- 0.00023148 prot_O95573 [extracellular] + pmet_HMR_2985 [endoplasmic reticulum] → ATP [endoplasmic reticulum] + CoA [endoplasmic reticulum] + DPA [endoplasmic reticulum]. (No2), encoded by ACSL3.
- 0.00023148 prot_O14975 [extracellular] + pmet_HMR_2985 [endoplasmic reticulum] → ATP [endoplasmic reticulum] + CoA [endoplasmic reticulum] + DPA [endoplasmic reticulum]. (No3), encoded by SLC27A2.
- 0.00023148 prot_P33121 [extracellular] + pmet_HMR_2985 [endoplasmic reticulum] → ATP [endoplasmic reticulum] + CoA [endoplasmic reticulum] + DPA [endoplasmic reticulum]. (No4), encoded by ACSL1.
- 0.00023148 prot_Q9ULC5 [extracellular] + pmet_HMR_2985 [endoplasmic reticulum] → ATP [endoplasmic reticulum] + CoA [endoplasmic reticulum] + DPA [endoplasmic reticulum]. (No5), encoded by ACSL5.
- (9Z,12Z,15Z,18Z,21Z)-TPA + ATP + CoA → pmet_HMR_2986 in the endoplasmic reticulum. (arm), encoded by ACSL4 or ACSL3 or SLC27A2 or ACSL1 or ACSL5.
- 0.0095785 prot_O60488 [extracellular] + pmet_HMR_2986 [endoplasmic reticulum] → (9Z,12Z,15Z,18Z,21Z)-tetracosapentaenoyl-CoA [endoplasmic reticulum] + AMP [endoplasmic reticulum] + PPi [endoplasmic reticulum]. (No1), encoded by ACSL4.
- (9Z,12Z,15Z,18Z,21Z)-tetracosapentaenoyl-CoA + AMP + PPi → pmet_HMR_2986_REV in the endoplasmic reticulum. (reversible) (arm), encoded by ACSL4 or ACSL3 or SLC27A2 or ACSL1 or ACSL5.
- 0.00023148 prot_O60488 [extracellular] + pmet_HMR_2986_REV [endoplasmic reticulum] → (9Z,12Z,15Z,18Z,21Z)-TPA [endoplasmic reticulum] + ATP [endoplasmic reticulum] + CoA [endoplasmic reticulum]. (reversible) (No1), encoded by ACSL4.
- 0.00023148 prot_O95573 [extracellular] + pmet_HMR_2986_REV [endoplasmic reticulum] → (9Z,12Z,15Z,18Z,21Z)-TPA [endoplasmic reticulum] + ATP [endoplasmic reticulum] + CoA [endoplasmic reticulum]. (reversible) (No2), encoded by ACSL3.
- 0.00023148 prot_O14975 [extracellular] + pmet_HMR_2986_REV [endoplasmic reticulum] → (9Z,12Z,15Z,18Z,21Z)-TPA [endoplasmic reticulum] + ATP [endoplasmic reticulum] + CoA [endoplasmic reticulum]. (reversible) (No3), encoded by SLC27A2.
- 0.00023148 prot_P33121 [extracellular] + pmet_HMR_2986_REV [endoplasmic reticulum] → (9Z,12Z,15Z,18Z,21Z)-TPA [endoplasmic reticulum] + ATP [endoplasmic reticulum] + CoA [endoplasmic reticulum]. (reversible) (No4), encoded by ACSL1.
- 0.00023148 prot_Q9ULC5 [extracellular] + pmet_HMR_2986_REV [endoplasmic reticulum] → (9Z,12Z,15Z,18Z,21Z)-TPA [endoplasmic reticulum] + ATP [endoplasmic reticulum] + CoA [endoplasmic reticulum]. (reversible) (No5), encoded by ACSL5.
- 0.0095785 prot_O95573 [extracellular] + pmet_HMR_2986 [endoplasmic reticulum] → (9Z,12Z,15Z,18Z,21Z)-tetracosapentaenoyl-CoA [endoplasmic reticulum] + AMP [endoplasmic reticulum] + PPi [endoplasmic reticulum]. (No2), encoded by ACSL3.
- 0.0095785 prot_O14975 [extracellular] + pmet_HMR_2986 [endoplasmic reticulum] → (9Z,12Z,15Z,18Z,21Z)-tetracosapentaenoyl-CoA [endoplasmic reticulum] + AMP [endoplasmic reticulum] + PPi [endoplasmic reticulum]. (No3), encoded by SLC27A2.
- 0.0095785 prot_P33121 [extracellular] + pmet_HMR_2986 [endoplasmic reticulum] → (9Z,12Z,15Z,18Z,21Z)-tetracosapentaenoyl-CoA [endoplasmic reticulum] + AMP [endoplasmic reticulum] + PPi [endoplasmic reticulum]. (No4), encoded by ACSL1.
- 0.0095785 prot_Q9ULC5 [extracellular] + pmet_HMR_2986 [endoplasmic reticulum] → (9Z,12Z,15Z,18Z,21Z)-tetracosapentaenoyl-CoA [endoplasmic reticulum] + AMP [endoplasmic reticulum] + PPi [endoplasmic reticulum]. (No5), encoded by ACSL5.
- (6Z,9Z,12Z,15Z,18Z,21Z)-THA + ATP + CoA → pmet_HMR_2987 in the endoplasmic reticulum. (arm), encoded by ACSL4 or ACSL3 or SLC27A2 or ACSL1 or ACSL5.
- 0.0095785 prot_O60488 [extracellular] + pmet_HMR_2987 [endoplasmic reticulum] → (6Z,9Z,12Z,15Z,18Z,21Z)-tetracosahexaenoyl-CoA [endoplasmic reticulum] + AMP [endoplasmic reticulum] + PPi [endoplasmic reticulum]. (No1), encoded by ACSL4.
- (6Z,9Z,12Z,15Z,18Z,21Z)-tetracosahexaenoyl-CoA + AMP + PPi → pmet_HMR_2987_REV in the endoplasmic reticulum. (reversible) (arm), encoded by ACSL4 or ACSL3 or SLC27A2 or ACSL1 or ACSL5.
- 0.00023148 prot_O60488 [extracellular] + pmet_HMR_2987_REV [endoplasmic reticulum] → (6Z,9Z,12Z,15Z,18Z,21Z)-THA [endoplasmic reticulum] + ATP [endoplasmic reticulum] + CoA [endoplasmic reticulum]. (reversible) (No1), encoded by ACSL4.
- 0.00023148 prot_O95573 [extracellular] + pmet_HMR_2987_REV [endoplasmic reticulum] → (6Z,9Z,12Z,15Z,18Z,21Z)-THA [endoplasmic reticulum] + ATP [endoplasmic reticulum] + CoA [endoplasmic reticulum]. (reversible) (No2), encoded by ACSL3.
- 0.00023148 prot_O14975 [extracellular] + pmet_HMR_2987_REV [endoplasmic reticulum] → (6Z,9Z,12Z,15Z,18Z,21Z)-THA [endoplasmic reticulum] + ATP [endoplasmic reticulum] + CoA [endoplasmic reticulum]. (reversible) (No3), encoded by SLC27A2.
- 0.00023148 prot_P33121 [extracellular] + pmet_HMR_2987_REV [endoplasmic reticulum] → (6Z,9Z,12Z,15Z,18Z,21Z)-THA [endoplasmic reticulum] + ATP [endoplasmic reticulum] + CoA [endoplasmic reticulum]. (reversible) (No4), encoded by ACSL1.
- 0.00023148 prot_Q9ULC5 [extracellular] + pmet_HMR_2987_REV [endoplasmic reticulum] → (6Z,9Z,12Z,15Z,18Z,21Z)-THA [endoplasmic reticulum] + ATP [endoplasmic reticulum] + CoA [endoplasmic reticulum]. (reversible) (No5), encoded by ACSL5.
- 0.0095785 prot_O95573 [extracellular] + pmet_HMR_2987 [endoplasmic reticulum] → (6Z,9Z,12Z,15Z,18Z,21Z)-tetracosahexaenoyl-CoA [endoplasmic reticulum] + AMP [endoplasmic reticulum] + PPi [endoplasmic reticulum]. (No2), encoded by ACSL3.
- 0.0095785 prot_O14975 [extracellular] + pmet_HMR_2987 [endoplasmic reticulum] → (6Z,9Z,12Z,15Z,18Z,21Z)-tetracosahexaenoyl-CoA [endoplasmic reticulum] + AMP [endoplasmic reticulum] + PPi [endoplasmic reticulum]. (No3), encoded by SLC27A2.